# Cardiolipin Biosynthesis CL(10:0/10:0/i-16:0/25:0) (PW177475)

Organism: Homo sapiens
Category: Metabolic

## Description
Cardiolipin (CL) is an important component of the inner mitochondrial membrane where it constitutes about 20% of the total lipid composition. It is essential for the optimal function of numerous enzymes that are involved in mitochondrial energy metabolism (Wikipedia). Cardiolipin biosynthesis occurs mainly in the mitochondria, but there also exists an alternative synthesis route for CDP-diacylglycerol that takes place in the endoplasmic reticulum. This second route may supplement this pathway. All membrane-localized enzymes are coloured dark green in the image. First, dihydroxyacetone phosphate (or glycerone phosphate) from glycolysis is used by the cytosolic enzyme glycerol-3-phosphate dehydrogenase [NAD(+)] to synthesize sn-glycerol 3-phosphate. Second, the mitochondrial outer membrane enzyme glycerol-3-phosphate acyltransferase esterifies an acyl-group to the sn-1 position of sn-glycerol 3-phosphate to form 1-acyl-sn-glycerol 3-phosphate (lysophosphatidic acid or LPA). Third, the enzyme 1-acyl-sn-glycerol-3-phosphate acyltransferase converts LPA into phosphatidic acid (PA or 1,2-diacyl-sn-glycerol 3-phosphate) by esterifying an acyl-group to the sn-2 position of the glycerol backbone. PA is then transferred to the inner mitochondrial membrane to continue cardiolipin synthesis. Fourth, magnesium-dependent phosphatidate cytidylyltransferase catalyzes the conversion of PA into CDP-diacylglycerol. Fifth, CDP-diacylglycerol--glycerol-3-phosphate 3-phosphatidyltransferase synthesizes phosphatidylglycerophosphate (PGP). Sixth, phosphatidylglycerophosphatase and protein-tyrosine phosphatase dephosphorylates PGP to form phosphatidylglycerol (PG). Last, cardiolipin synthase catalyzes the synthesis of cardiolipin by transferring a phosphatidyl group from a second CDP-diacylglycerol to PG. It requires a divalent metal cation cofactor.

## References
PMID 16678169, PMID 21173190, PMID 22409430, PMID 18238778, PMID 16460752